AGORA2 Escherichia coli PA33: Transport, periplasmatic (part 5 of 5)
Organism: Escherichia coli PA33
1129 reactions.

914. SKF 104557 Carbamyl Glucuronide diffusion extracellular to periplasm
   SKF 104557 Carbamyl Glucuronide [extracellular space] <-> SKF 104557 Carbamyl Glucuronide [periplasm]

915. Glucuronate transport in via proton symport SKF 104557 Carbamyl Glucuronide, periplasmatic
   proton [periplasm] + SKF 104557 Carbamyl Glucuronide [periplasm] -> proton [cytosol] + SKF 104557 Carbamyl Glucuronide [cytosol]

916. beta-glucuronidase reaction product export SKF 104557  (N-Despropyl Ropinirole), periplasmatic
   SKF 104557 (N-Despropyl Ropinirole) [cytosol] -> SKF 104557 (N-Despropyl Ropinirole) [periplasm]

917. SKF 104557  (N-Despropyl Ropinirole) diffusion extracellular to periplasm
   SKF 104557 (N-Despropyl Ropinirole) [extracellular space] <-> SKF 104557 (N-Despropyl Ropinirole) [periplasm]

918. SKF 96990 Glucuronide diffusion extracellular to periplasm
   SKF 96990 Glucuronide [extracellular space] <-> SKF 96990 Glucuronide [periplasm]

919. Glucuronate transport in via proton symport SKF 96990 Glucuronide, periplasmatic
   proton [periplasm] + SKF 96990 Glucuronide [periplasm] -> proton [cytosol] + SKF 96990 Glucuronide [cytosol]

920. beta-glucuronidase reaction product export SKF 96990, periplasmatic
   SKF 96990 [cytosol] -> SKF 96990 [periplasm]

921. SKF 96990 diffusion extracellular to periplasm
   SKF 96990 [extracellular space] <-> SKF 96990 [periplasm]

922. SKF 89124 Glucuronide diffusion extracellular to periplasm
   SKF 89124 Glucuronide [extracellular space] <-> SKF 89124 Glucuronide [periplasm]

923. Glucuronate transport in via proton symport SKF 89124 Glucuronide, periplasmatic
   proton [periplasm] + SKF 89124 Glucuronide [periplasm] -> proton [cytosol] + SKF 89124 Glucuronide [cytosol]

924. beta-glucuronidase reaction product export Hydroxy Ropinirole, periplasmatic
   Hydroxy Ropinirole [cytosol] -> Hydroxy Ropinirole [periplasm]

925. Hydroxy Ropinirole diffusion extracellular to periplasm
   Hydroxy Ropinirole [extracellular space] <-> Hydroxy Ropinirole [periplasm]

926. rosuvastatin-glucuronide diffusion extracellular to periplasm
   rosuvastatin-glucuronide [extracellular space] <-> rosuvastatin-glucuronide [periplasm]

927. Glucuronate transport in via proton symport rosuvastatin-glucuronide, periplasmatic
   proton [periplasm] + rosuvastatin-glucuronide [periplasm] -> proton [cytosol] + rosuvastatin-glucuronide [cytosol]

928. beta-glucuronidase reaction product export rosuvastatin, periplasmatic
   rosuvastatin [cytosol] -> rosuvastatin [periplasm]

929. rosuvastatin diffusion extracellular to periplasm
   rosuvastatin [extracellular space] <-> rosuvastatin [periplasm]

930. R-6-Hydroxywarfarin Glucuronate diffusion extracellular to periplasm
   R-6-Hydroxywarfarin Glucuronate [extracellular space] <-> R-6-Hydroxywarfarin Glucuronate [periplasm]

931. Glucuronate transport in via proton symport R-6-Hydroxywarfarin Glucuronate, periplasmatic
   R-6-Hydroxywarfarin Glucuronate [periplasm] + proton [periplasm] -> R-6-Hydroxywarfarin Glucuronate [cytosol] + proton [cytosol]

932. beta-glucuronidase reaction product export R-6-Hydroxywarfarin, periplasmatic
   R-6-Hydroxywarfarin [cytosol] -> R-6-Hydroxywarfarin [periplasm]

933. R-6-Hydroxywarfarin diffusion extracellular to periplasm
   R-6-Hydroxywarfarin [extracellular space] <-> R-6-Hydroxywarfarin [periplasm]

934. R-7-Hydroxy Warfarin Glucuronate diffusion extracellular to periplasm
   R-7-Hydroxy Warfarin Glucuronate [extracellular space] <-> R-7-Hydroxy Warfarin Glucuronate [periplasm]

935. Glucuronate transport in via proton symport R-7-Hydroxy Warfarin Glucuronate, periplasmatic
   R-7-Hydroxy Warfarin Glucuronate [periplasm] + proton [periplasm] -> R-7-Hydroxy Warfarin Glucuronate [cytosol] + proton [cytosol]

936. beta-glucuronidase reaction product export R-7-Hydroxywarfarin, periplasmatic
   R-7-Hydroxywarfarin [cytosol] -> R-7-Hydroxywarfarin [periplasm]

937. R-7-Hydroxywarfarin diffusion extracellular to periplasm
   R-7-Hydroxywarfarin [extracellular space] <-> R-7-Hydroxywarfarin [periplasm]

938. R-8-Hydroxywarfarin Glucuronate diffusion extracellular to periplasm
   R-8-Hydroxywarfarin Glucuronate [extracellular space] <-> R-8-Hydroxywarfarin Glucuronate [periplasm]

939. Glucuronate transport in via proton symport R-8-Hydroxywarfarin Glucuronate, periplasmatic
   R-8-Hydroxywarfarin Glucuronate [periplasm] + proton [periplasm] -> R-8-Hydroxywarfarin Glucuronate [cytosol] + proton [cytosol]

940. beta-glucuronidase reaction product export R-8-Hydroxywarfarin, periplasmatic
   R-8-Hydroxywarfarin [cytosol] -> R-8-Hydroxywarfarin [periplasm]

941. R-8-Hydroxywarfarin diffusion extracellular to periplasm
   R-8-Hydroxywarfarin [extracellular space] <-> R-8-Hydroxywarfarin [periplasm]

942. Salicin diffusion extracellular to periplasm
   Salicin [extracellular space] <-> Salicin [periplasm]

943. salicin transport via PEP:Pyr PTS, periplasmatic
   Phosphoenolpyruvate [cytosol] + Salicin [periplasm] -> Pyruvate [cytosol] + Salicin 6-phosphate [cytosol]

944. D-glucitol diffusion extracellular to periplasm
   D-glucitol [extracellular space] <-> D-glucitol [periplasm]

945. D sorbitol transport via PEPPyr PTS, periplasmatic
   Phosphoenolpyruvate [cytosol] + D-glucitol [periplasm] -> Pyruvate [cytosol] + D-Sorbitol 6-phosphate [cytosol]

946. beta-glucuronidase reaction product export Sb-611855 (Intermediate Of M3), periplasmatic
   Sb-611855 (Intermediate Of M3) [cytosol] -> Sb-611855 (Intermediate Of M3) [periplasm]

947. Sb-611855 (Intermediate Of M3) diffusion extracellular to periplasm
   Sb-611855 (Intermediate Of M3) [extracellular space] <-> Sb-611855 (Intermediate Of M3) [periplasm]

948. beta-glucuronidase reaction product export Sb_Y (Intermediate Of M4), periplasmatic
   Sb_Y (Intermediate Of M4) [cytosol] -> Sb_Y (Intermediate Of M4) [periplasm]

949. Sb_Y (Intermediate Of M4) diffusion extracellular to periplasm
   Sb_Y (Intermediate Of M4) [extracellular space] <-> Sb_Y (Intermediate Of M4) [periplasm]

950. SCH 488128 diffusion extracellular to periplasm
   SCH 488128 [extracellular space] <-> SCH 488128 [periplasm]

951. Glucuronate transport in via proton symport SCH 488128, periplasmatic
   proton [periplasm] + SCH 488128 [periplasm] -> proton [cytosol] + SCH 488128 [cytosol]

952. SCH 57871 Glucuronide diffusion extracellular to periplasm
   SCH 57871 Glucuronide [extracellular space] <-> SCH 57871 Glucuronide [periplasm]

953. Glucuronate transport in via proton symport SCH 57871 Glucuronide, periplasmatic
   proton [periplasm] + SCH 57871 Glucuronide [periplasm] -> proton [cytosol] + SCH 57871 Glucuronide [cytosol]

954. beta-glucuronidase reaction product export SCH 57871, periplasmatic
   SCH 57871 [cytosol] -> SCH 57871 [periplasm]

955. SCH 57871 diffusion extracellular to periplasm
   SCH 57871 [extracellular space] <-> SCH 57871 [periplasm]

956. selenite diffusion extracellular to periplasm
   selenite [extracellular space] <-> selenite [periplasm]

957. selenate diffusion extracellular to periplasm
   selenate [extracellular space] <-> selenate [periplasm]

958. D-serine diffusion extracellular to periplasm
   D-serine [extracellular space] <-> D-serine [periplasm]

959. d_Serine transport via proton symport, periplasmatic
   proton [periplasm] + D-serine [periplasm] <-> proton [cytosol] + D-serine [cytosol]

960. L-serine diffusion extracellular to periplasm
   L-serine [extracellular space] <-> L-serine [periplasm]

961. Major Facilitator (Mfs) Tcdb:2.A.18.8.1, periplasmatic
   proton [periplasm] + L-serine [periplasm] -> proton [cytosol] + L-serine [cytosol]

962. Major Facilitator (Mfs) Tcdb:2.A.1.44.1, periplasmatic
   L-serine [periplasm] <-> L-serine [cytosol]

963. Nw 1689 Acyl Glucuronide diffusion extracellular to periplasm
   Nw 1689 Acyl Glucuronide [extracellular space] <-> Nw 1689 Acyl Glucuronide [periplasm]

964. Glucuronate transport in via proton symport Nw 1689 Acyl Glucuronide, periplasmatic
   proton [periplasm] + Nw 1689 Acyl Glucuronide [periplasm] -> proton [cytosol] + Nw 1689 Acyl Glucuronide [cytosol]

965. beta-glucuronidase reaction product export Nw 1689 (N-Dealkylated Safinamide), periplasmatic
   Nw 1689 (N-Dealkylated Safinamide) [cytosol] -> Nw 1689 (N-Dealkylated Safinamide) [periplasm]

966. Nw 1689 (N-Dealkylated Safinamide) diffusion extracellular to periplasm
   Nw 1689 (N-Dealkylated Safinamide) [extracellular space] <-> Nw 1689 (N-Dealkylated Safinamide) [periplasm]

967. Sulfathiazole Glucuronide diffusion extracellular to periplasm
   Sulfathiazole Glucuronide [extracellular space] <-> Sulfathiazole Glucuronide [periplasm]

968. Glucuronate transport in via proton symport Sulfathiazole Glucuronide, periplasmatic
   proton [periplasm] + Sulfathiazole Glucuronide [periplasm] -> proton [cytosol] + Sulfathiazole Glucuronide [cytosol]

969. beta-glucuronidase reaction product export Sulfathiazole, periplasmatic
   Sulfathiazole [cytosol] -> Sulfathiazole [periplasm]

970. Sulfathiazole diffusion extracellular to periplasm
   Sulfathiazole [extracellular space] <-> Sulfathiazole [periplasm]

971. Siroheme diffusion extracellular to periplasm
   Siroheme [extracellular space] <-> Siroheme [periplasm]

972. Siroheme transport via ABC system, periplasmatic
   ATP [cytosol] + Water [cytosol] + Siroheme [periplasm] -> ADP [cytosol] + proton [cytosol] + hydrogenphosphate [cytosol] + Siroheme [cytosol]

973. simvastatin-acyl-glucuronide diffusion extracellular to periplasm
   simvastatin-acyl-glucuronide [extracellular space] <-> simvastatin-acyl-glucuronide [periplasm]

974. Glucuronate transport in via proton symport simvastatin-acyl-glucuronide, periplasmatic
   proton [periplasm] + simvastatin-acyl-glucuronide [periplasm] -> proton [cytosol] + simvastatin-acyl-glucuronide [cytosol]

975. 2-Sulfamoylacetylphenol Glucuronide diffusion extracellular to periplasm
   2-Sulfamoylacetylphenol Glucuronide [extracellular space] <-> 2-Sulfamoylacetylphenol Glucuronide [periplasm]

976. Glucuronate transport in via proton symport 2-Sulfamoylacetylphenol Glucuronide, periplasmatic
   proton [periplasm] + 2-Sulfamoylacetylphenol Glucuronide [periplasm] -> proton [cytosol] + 2-Sulfamoylacetylphenol Glucuronide [cytosol]

977. beta-glucuronidase reaction product export 2-Sulfamoylacetylphenol, periplasmatic
   2-Sulfamoylacetylphenol [cytosol] -> 2-Sulfamoylacetylphenol [periplasm]

978. 2-Sulfamoylacetylphenol diffusion extracellular to periplasm
   2-Sulfamoylacetylphenol [extracellular space] <-> 2-Sulfamoylacetylphenol [periplasm]

979. beta-glucuronidase reaction product export simvastatin dihydroxy acid form, periplasmatic
   simvastatin dihydroxy acid form [cytosol] -> simvastatin dihydroxy acid form [periplasm]

980. simvastatin dihydroxy acid form diffusion extracellular to periplasm
   simvastatin dihydroxy acid form [extracellular space] <-> simvastatin dihydroxy acid form [periplasm]

981. SN38 glucuronide diffusion extracellular to periplasm
   SN38 glucuronide [extracellular space] <-> SN38 glucuronide [periplasm]

982. Glucuronate transport in via proton symport SN38 glucuronide, periplasmatic
   proton [periplasm] + SN38 glucuronide [periplasm] -> proton [cytosol] + SN38 glucuronide [cytosol]

983. beta-glucuronidase reaction product export SN-38 (active metabolite of irinotecan), periplasmatic
   SN-38 [cytosol] -> SN-38 [periplasm]

984. SN-38 diffusion extracellular to periplasm
   SN-38 [extracellular space] <-> SN-38 [periplasm]

985. sulfate diffusion extracellular to periplasm
   sulfate [extracellular space] <-> sulfate [periplasm]

986. sulfate transport in via proton symport, periplasmatic
   proton [periplasm] + sulfate [periplasm] <-> proton [cytosol] + sulfate [cytosol]

987. sulfate transport via ABC system, periplasmatic, EC 3.6.3.25
   ATP [cytosol] + Water [cytosol] + sulfate [periplasm] -> ADP [cytosol] + proton [cytosol] + hydrogenphosphate [cytosol] + sulfate [cytosol]

988. Spermidine diffusion extracellular to periplasm
   Spermidine [extracellular space] <-> Spermidine [periplasm]

989. spermidine transport via ABC system, periplasmatic, EC 3.6.3.31
   ATP [cytosol] + Water [cytosol] + Spermidine [periplasm] -> ADP [cytosol] + proton [cytosol] + hydrogenphosphate [cytosol] + Spermidine [cytosol]

990. Sulfinpyrazone Glucuronide diffusion extracellular to periplasm
   Sulfinpyrazone Glucuronide [extracellular space] <-> Sulfinpyrazone Glucuronide [periplasm]

991. Glucuronate transport in via proton symport Sulfinpyrazone Glucuronide, periplasmatic
   proton [periplasm] + Sulfinpyrazone Glucuronide [periplasm] -> proton [cytosol] + Sulfinpyrazone Glucuronide [cytosol]

992. Sulfinpyrazone Sulfone Glucuronide diffusion extracellular to periplasm
   Sulfinpyrazone Sulfone Glucuronide [extracellular space] <-> Sulfinpyrazone Sulfone Glucuronide [periplasm]

993. Glucuronate transport in via proton symport Sulfinpyrazone Sulfone Glucuronide, periplasmatic
   proton [periplasm] + Sulfinpyrazone Sulfone Glucuronide [periplasm] -> proton [cytosol] + Sulfinpyrazone Sulfone Glucuronide [cytosol]

994. beta-glucuronidase reaction product export Sulfinpyrazone Sulfone, periplasmatic
   Sulfinpyrazone Sulfone [cytosol] -> Sulfinpyrazone Sulfone [periplasm]

995. Sulfinpyrazone Sulfone diffusion extracellular to periplasm
   Sulfinpyrazone Sulfone [extracellular space] <-> Sulfinpyrazone Sulfone [periplasm]

996. beta-glucuronidase reaction product export Sulfinpyrazone, periplasmatic
   Sulfinpyrazone [cytosol] -> Sulfinpyrazone [periplasm]

997. Sulfinpyrazone diffusion extracellular to periplasm
   Sulfinpyrazone [extracellular space] <-> Sulfinpyrazone [periplasm]

998. Sitagliptin M3 (Ether Glucuronide Conjugate Of A Hydroxylated Derivative) diffusion extracellular to periplasm
   Sitagliptin M3 (Ether Glucuronide Conjugate Of A Hydroxylated Derivative) [extracellular space] <-> Sitagliptin M3 (Ether Glucuronide Conjugate Of A Hydroxylated Derivative) [periplasm]

999. Glucuronate transport in via proton symport Sitagliptin M3 (Ether Glucuronide Conjugate Of A Hydroxylated Derivative), periplasm... <Preview truncated at 128 characters>
   proton [periplasm] + Sitagliptin M3 (Ether Glucuronide Conjugate Of A Hydroxylated Derivative) [periplasm] -> proton [cytosol] + Sitagliptin M3 (Ether Glucuronide Conjugate Of A Hydroxylated Derivative) [cytosol]

1000. Sitagliptin M4 (N-Carbomyl Glucuronide Conjugate) diffusion extracellular to periplasm
   Sitagliptin M4 (N-Carbomyl Glucuronide Conjugate) [extracellular space] <-> Sitagliptin M4 (N-Carbomyl Glucuronide Conjugate) [periplasm]

1001. Glucuronate transport in via proton symport Sitagliptin M4 (N-Carbomyl Glucuronide Conjugate), periplasmatic
   proton [periplasm] + Sitagliptin M4 (N-Carbomyl Glucuronide Conjugate) [periplasm] -> proton [cytosol] + Sitagliptin M4 (N-Carbomyl Glucuronide Conjugate) [cytosol]

1002. beta-glucuronidase reaction product export Sitagliptin, periplasmatic
   Sitagliptin [cytosol] -> Sitagliptin [periplasm]

1003. Sitagliptin diffusion extracellular to periplasm
   Sitagliptin [extracellular space] <-> Sitagliptin [periplasm]

1004. Sucrose diffusion extracellular to periplasm
   Sucrose [extracellular space] <-> Sucrose [periplasm]

1005. sucrose transport via PEP:Pyr PTS, periplasmatic
   Phosphoenolpyruvate [cytosol] + Sucrose [periplasm] -> Pyruvate [cytosol] + Sucrose 6-phosphate [cytosol]

1006. sulfoacetate diffusion extracellular to periplasm
   sulfoacetate [extracellular space] <-> sulfoacetate [periplasm]

1007. sulfoacetate transport via ABC system, periplasmatic
   ATP [cytosol] + Water [cytosol] + sulfoacetate [periplasm] -> ADP [cytosol] + proton [cytosol] + hydrogenphosphate [cytosol] + sulfoacetate [cytosol]

1008. S-4-Hydroxywarfarin Glucuronate diffusion extracellular to periplasm
   S-4-Hydroxywarfarin Glucuronate [extracellular space] <-> S-4-Hydroxywarfarin Glucuronate [periplasm]

1009. Glucuronate transport in via proton symport S-4-Hydroxywarfarin Glucuronate, periplasmatic
   S-4-Hydroxywarfarin Glucuronate [periplasm] + proton [periplasm] -> S-4-Hydroxywarfarin Glucuronate [cytosol] + proton [cytosol]

1010. beta-glucuronidase reaction product export S-4-Hydroxywarfarin, periplasmatic
   S-4-Hydroxywarfarin [cytosol] -> S-4-Hydroxywarfarin [periplasm]

1011. S-4-Hydroxywarfarin diffusion extracellular to periplasm
   S-4-Hydroxywarfarin [extracellular space] <-> S-4-Hydroxywarfarin [periplasm]

1012. S-6-Hydroxywarfarin Glucuronate diffusion extracellular to periplasm
   S-6-Hydroxywarfarin Glucuronate [extracellular space] <-> S-6-Hydroxywarfarin Glucuronate [periplasm]

1013. Glucuronate transport in via proton symport S-6-Hydroxywarfarin Glucuronate, periplasmatic
   S-6-Hydroxywarfarin Glucuronate [periplasm] + proton [periplasm] -> S-6-Hydroxywarfarin Glucuronate [cytosol] + proton [cytosol]

1014. beta-glucuronidase reaction product export S-6-Hydroxywarfarin, periplasmatic
   S-6-Hydroxywarfarin [cytosol] -> S-6-Hydroxywarfarin [periplasm]

1015. S-6-Hydroxywarfarin diffusion extracellular to periplasm
   S-6-Hydroxywarfarin [extracellular space] <-> S-6-Hydroxywarfarin [periplasm]

1016. D-Tagaturonate diffusion extracellular to periplasm
   D-Tagaturonate [extracellular space] <-> D-Tagaturonate [periplasm]

1017. D-Tagaturonate transport via ABC system, periplasmatic
   ATP [cytosol] + Water [cytosol] + D-Tagaturonate [periplasm] -> ADP [cytosol] + proton [cytosol] + hydrogenphosphate [cytosol] + D-Tagaturonate [cytosol]

1018. N-(2-Methyl-3-Chlorophenyl)-Anthranilic Acid diffusion extracellular to periplasm
   N-(2-Methyl-3-Chlorophenyl)-Anthranilic Acid [extracellular space] <-> N-(2-Methyl-3-Chlorophenyl)-Anthranilic Acid [periplasm]

1019. Glucuronate transport in via proton symport N-(2-Methyl-3-Chlorophenyl)-Anthranilic Acid, periplasmatic
   proton [periplasm] + N-(2-Methyl-3-Chlorophenyl)-Anthranilic Acid [periplasm] -> proton [cytosol] + N-(2-Methyl-3-Chlorophenyl)-Anthranilic Acid [cytosol]

1020. Taurine diffusion extracellular to periplasm
   Taurine [extracellular space] <-> Taurine [periplasm]

1021. taurine transport via ABC system, periplasmatic, EC 3.6.3.36
   ATP [cytosol] + Water [cytosol] + Taurine [periplasm] -> ADP [cytosol] + proton [cytosol] + hydrogenphosphate [cytosol] + Taurine [cytosol]

1022. Troglitazone Glucuronide diffusion extracellular to periplasm
   Troglitazone Glucuronide [extracellular space] <-> Troglitazone Glucuronide [periplasm]

1023. Glucuronate transport in via proton symport Troglitazone Glucuronide, periplasmatic
   proton [periplasm] + Troglitazone Glucuronide [periplasm] -> proton [cytosol] + Troglitazone Glucuronide [cytosol]

1024. beta-glucuronidase reaction product export Troglitazone, periplasmatic
   Troglitazone [cytosol] -> Troglitazone [periplasm]

1025. Troglitazone diffusion extracellular to periplasm
   Troglitazone [extracellular space] <-> Troglitazone [periplasm]

1026. Tetrahydrofolate secretion, periplasmatic
   5,6,7,8-Tetrahydrofolate [cytosol] -> 5,6,7,8-Tetrahydrofolate [periplasm]

1027. 5,6,7,8-Tetrahydrofolate diffusion extracellular to periplasm
   5,6,7,8-Tetrahydrofolate [extracellular space] <-> 5,6,7,8-Tetrahydrofolate [periplasm]

1028. Thiamin diffusion extracellular to periplasm
   Thiamin [extracellular space] <-> Thiamin [periplasm]

1029. thiamine transport via ABC system, periplasmatic
   ATP [cytosol] + Water [cytosol] + Thiamin [periplasm] -> ADP [cytosol] + proton [cytosol] + hydrogenphosphate [cytosol] + Thiamin [cytosol]

1030. Thiamine export via diffusion, periplasmatic
   Thiamin [cytosol] -> Thiamin [periplasm]

1031. L-threonine diffusion extracellular to periplasm
   L-threonine [extracellular space] <-> L-threonine [periplasm]

1032. L-threonine reversible transport via proton symport, periplasmatic
   proton [periplasm] + L-threonine [periplasm] <-> proton [cytosol] + L-threonine [cytosol]

1033. beta-glucuronidase reaction product export thiomethyl-sulphoxide-conjugate-acetaminophen, periplasmatic
   thiomethyl-sulphoxide-conjugate-acetaminophen [cytosol] -> thiomethyl-sulphoxide-conjugate-acetaminophen [periplasm]

1034. thiomethyl-sulphoxide-conjugate-acetaminophen diffusion extracellular to periplasm
   thiomethyl-sulphoxide-conjugate-acetaminophen [extracellular space] <-> thiomethyl-sulphoxide-conjugate-acetaminophen [periplasm]

1035. Thymidine diffusion extracellular to periplasm
   Thymidine [extracellular space] <-> Thymidine [periplasm]

1036. Thymidine Transport in via Proton Symport Reversible, periplasmatic
   proton [periplasm] + Thymidine [periplasm] <-> proton [cytosol] + Thymidine [cytosol]

1037. Thymidine Transport in via Sodium Symport, periplasmatic
   Sodium [periplasm] + Thymidine [periplasm] -> Sodium [cytosol] + Thymidine [cytosol]

1038. beta-glucuronidase reaction product export Tolfenamic Acid 1A, periplasmatic
   Tolfenamic Acid 1A [cytosol] -> Tolfenamic Acid 1A [periplasm]

1039. Tolfenamic Acid 1A diffusion extracellular to periplasm
   Tolfenamic Acid 1A [extracellular space] <-> Tolfenamic Acid 1A [periplasm]

1040. beta-glucuronidase reaction product export Tolfenamic Acid 1B, periplasmatic
   Tolfenamic Acid 1B [cytosol] -> Tolfenamic Acid 1B [periplasm]

1041. Tolfenamic Acid 1B diffusion extracellular to periplasm
   Tolfenamic Acid 1B [extracellular space] <-> Tolfenamic Acid 1B [periplasm]

1042. beta-glucuronidase reaction product export Tolfenamic Acid 1X, periplasmatic
   Tolfenamic Acid 1X [cytosol] -> Tolfenamic Acid 1X [periplasm]

1043. Tolfenamic Acid 1X diffusion extracellular to periplasm
   Tolfenamic Acid 1X [extracellular space] <-> Tolfenamic Acid 1X [periplasm]

1044. beta-glucuronidase reaction product export Tolfenamic Acid 2A, periplasmatic
   Tolfenamic Acid 2A [cytosol] -> Tolfenamic Acid 2A [periplasm]

1045. Tolfenamic Acid 2A diffusion extracellular to periplasm
   Tolfenamic Acid 2A [extracellular space] <-> Tolfenamic Acid 2A [periplasm]

1046. beta-glucuronidase reaction product export Tolfenamic Acid 2, periplasmatic
   Tolfenamic Acid 2 [cytosol] -> Tolfenamic Acid 2 [periplasm]

1047. Tolfenamic Acid 2 diffusion extracellular to periplasm
   Tolfenamic Acid 2 [extracellular space] <-> Tolfenamic Acid 2 [periplasm]

1048. beta-glucuronidase reaction product export Tolfenamic Acid 3, periplasmatic
   Tolfenamic Acid 3 [cytosol] -> Tolfenamic Acid 3 [periplasm]

1049. Tolfenamic Acid 3 diffusion extracellular to periplasm
   Tolfenamic Acid 3 [extracellular space] <-> Tolfenamic Acid 3 [periplasm]

1050. beta-glucuronidase reaction product export Tolfenamic Acid 4, periplasmatic
   Tolfenamic Acid 4 [cytosol] -> Tolfenamic Acid 4 [periplasm]

1051. Tolfenamic Acid 4 diffusion extracellular to periplasm
   Tolfenamic Acid 4 [extracellular space] <-> Tolfenamic Acid 4 [periplasm]

1052. N-(2-Hydroxymethyl-3-Chlorophenyl)-Anthranilic Acid  diffusion extracellular to periplasm
   N-(2-Hydroxymethyl-3-Chlorophenyl)-Anthranilic Acid [extracellular space] <-> N-(2-Hydroxymethyl-3-Chlorophenyl)-Anthranilic Acid [periplasm]

1053. Glucuronate transport in via proton symport N-(2-Hydroxymethyl-3-Chlorophenyl)-Anthranilic Acid, periplasmatic
   proton [periplasm] + N-(2-Hydroxymethyl-3-Chlorophenyl)-Anthranilic Acid [periplasm] -> proton [cytosol] + N-(2-Hydroxymethyl-3-Chlorophenyl)-Anthranilic Acid [cytosol]

1054. N-(2-Hydroxymethyl-3-Chloro-4-Hydroxyphenyl)-Anthranilic Acid  diffusion extracellular to periplasm
   N-(2-Hydroxymethyl-3-Chloro-4-Hydroxyphenyl)-Anthranilic Acid [extracellular space] <-> N-(2-Hydroxymethyl-3-Chloro-4-Hydroxyphenyl)-Anthranilic Acid [periplasm]

1055. Glucuronate transport in via proton symport N-(2-Hydroxymethyl-3-Chloro-4-Hydroxyphenyl)-Anthranilic Acid, periplasmatic
   proton [periplasm] + N-(2-Hydroxymethyl-3-Chloro-4-Hydroxyphenyl)-Anthranilic Acid [periplasm] -> proton [cytosol] + N-(2-Hydroxymethyl-3-Chloro-4-Hydroxyphenyl)-Anthranilic Acid [cytosol]

1056. N-(2-Formyl-3-Chlorophenyl) Anthranilic Acid  diffusion extracellular to periplasm
   N-(2-Formyl-3-Chlorophenyl) Anthranilic Acid [extracellular space] <-> N-(2-Formyl-3-Chlorophenyl) Anthranilic Acid [periplasm]

1057. Glucuronate transport in via proton symport N-(2-Formyl-3-Chlorophenyl) Anthranilic Acid, periplasmatic
   proton [periplasm] + N-(2-Formyl-3-Chlorophenyl) Anthranilic Acid [periplasm] -> proton [cytosol] + N-(2-Formyl-3-Chlorophenyl) Anthranilic Acid [cytosol]

1058. Tolfenamic Acid M4A diffusion extracellular to periplasm
   Tolfenamic Acid M4A [extracellular space] <-> Tolfenamic Acid M4A [periplasm]

1059. Glucuronate transport in via proton symport Tolfenamic Acid M4A, periplasmatic
   proton [periplasm] + Tolfenamic Acid M4A [periplasm] -> proton [cytosol] + Tolfenamic Acid M4A [cytosol]

1060. N-(2-Methyl-3- Chloro-4-Hydroxyphenyl)-Anthranilic Acid  diffusion extracellular to periplasm
   N-(2-Methyl-3- Chloro-4-Hydroxyphenyl)-Anthranilic Acid [extracellular space] <-> N-(2-Methyl-3- Chloro-4-Hydroxyphenyl)-Anthranilic Acid [periplasm]

1061. Glucuronate transport in via proton symport N-(2-Methyl-3- Chloro-4-Hydroxyphenyl)-Anthranilic Acid, periplasmatic
   proton [periplasm] + N-(2-Methyl-3- Chloro-4-Hydroxyphenyl)-Anthranilic Acid [periplasm] -> proton [cytosol] + N-(2-Methyl-3- Chloro-4-Hydroxyphenyl)-Anthranilic Acid [cytosol]

1062. Tolfenamic Acid M5A diffusion extracellular to periplasm
   Tolfenamic Acid M5A [extracellular space] <-> Tolfenamic Acid M5A [periplasm]

1063. Glucuronate transport in via proton symport Tolfenamic Acid M5A, periplasmatic
   proton [periplasm] + Tolfenamic Acid M5A [periplasm] -> proton [cytosol] + Tolfenamic Acid M5A [cytosol]

1064. Tolfenamic Acid M5B diffusion extracellular to periplasm
   Tolfenamic Acid M5B [extracellular space] <-> Tolfenamic Acid M5B [periplasm]

1065. Glucuronate transport in via proton symport Tolfenamic Acid M5B, periplasmatic
   proton [periplasm] + Tolfenamic Acid M5B [periplasm] -> proton [cytosol] + Tolfenamic Acid M5B [cytosol]

1066. N-(2-Methyl-3-Chloro-5-Hydroxyphenyl)-Anthranilic Acid  diffusion extracellular to periplasm
   N-(2-Methyl-3-Chloro-5-Hydroxyphenyl)-Anthranilic Acid [extracellular space] <-> N-(2-Methyl-3-Chloro-5-Hydroxyphenyl)-Anthranilic Acid [periplasm]

1067. Glucuronate transport in via proton symport N-(2-Methyl-3-Chloro-5-Hydroxyphenyl)-Anthranilic Acid, periplasmatic
   proton [periplasm] + N-(2-Methyl-3-Chloro-5-Hydroxyphenyl)-Anthranilic Acid [periplasm] -> proton [cytosol] + N-(2-Methyl-3-Chloro-5-Hydroxyphenyl)-Anthranilic Acid [cytosol]

1068. beta-glucuronidase reaction product export N-(2-Methyl-3-Chloro-5-Hydroxyphenyl)-Anthranilic Acid, periplasmatic
   N-(2-Methyl-3-Chloro-5-Hydroxyphenyl)-Anthranilic Acid [cytosol] -> N-(2-Methyl-3-Chloro-5-Hydroxyphenyl)-Anthranilic Acid [periplasm]

1069. N-(2-Carboxy-3-Chlorophenyl)-Anthranilic Acid  diffusion extracellular to periplasm
   N-(2-Carboxy-3-Chlorophenyl)-Anthranilic Acid [extracellular space] <-> N-(2-Carboxy-3-Chlorophenyl)-Anthranilic Acid [periplasm]

1070. Glucuronate transport in via proton symport N-(2-Carboxy-3-Chlorophenyl)-Anthranilic Acid, periplasmatic
   proton [periplasm] + N-(2-Carboxy-3-Chlorophenyl)-Anthranilic Acid [periplasm] -> proton [cytosol] + N-(2-Carboxy-3-Chlorophenyl)-Anthranilic Acid [cytosol]

1071. N-(2-Methyl-3-Chloro-4-Metoxyphenyl)-Anthranilic Acid  diffusion extracellular to periplasm
   N-(2-Methyl-3-Chloro-4-Metoxyphenyl)-Anthranilic Acid [extracellular space] <-> N-(2-Methyl-3-Chloro-4-Metoxyphenyl)-Anthranilic Acid [periplasm]

1072. Glucuronate transport in via proton symport N-(2-Methyl-3-Chloro-4-Metoxyphenyl)-Anthranilic Acid, periplasmatic
   proton [periplasm] + N-(2-Methyl-3-Chloro-4-Metoxyphenyl)-Anthranilic Acid [periplasm] -> proton [cytosol] + N-(2-Methyl-3-Chloro-4-Metoxyphenyl)-Anthranilic Acid [cytosol]

1073. beta-glucuronidase reaction product export Tolfenamic Acid, periplasmatic
   Tolfenamic Acid [cytosol] -> Tolfenamic Acid [periplasm]

1074. Tolfenamic Acid diffusion extracellular to periplasm
   Tolfenamic Acid [extracellular space] <-> Tolfenamic Acid [periplasm]

1075. Telmisartan Glucuronide diffusion extracellular to periplasm
   Telmisartan Glucuronide [extracellular space] <-> Telmisartan Glucuronide [periplasm]

1076. Glucuronate transport in via proton symport Telmisartan Glucuronide, periplasmatic
   proton [periplasm] + Telmisartan Glucuronide [periplasm] -> proton [cytosol] + Telmisartan Glucuronide [cytosol]

1077. beta-glucuronidase reaction product export Telmisartan, periplasmatic
   Telmisartan [cytosol] -> Telmisartan [periplasm]

1078. Telmisartan diffusion extracellular to periplasm
   Telmisartan [extracellular space] <-> Telmisartan [periplasm]

1079. beta-glucuronidase reaction product export thiomethyl-conjugate-acetaminophen, periplasmatic
   thiomethyl-conjugate-acetaminophen [cytosol] -> thiomethyl-conjugate-acetaminophen [periplasm]

1080. thiomethyl-conjugate-acetaminophen diffusion extracellular to periplasm
   thiomethyl-conjugate-acetaminophen [extracellular space] <-> thiomethyl-conjugate-acetaminophen [periplasm]

1081. Trimethylamine N-oxide diffusion extracellular to periplasm
   Trimethylamine N-oxide [extracellular space] <-> Trimethylamine N-oxide [periplasm]

1082. trimethylamine diffusion extracellular to periplasm
   trimethylamine [extracellular space] <-> trimethylamine [periplasm]

1083. Tolcapone N-Acetyl Amino Glucuronide diffusion extracellular to periplasm
   Tolcapone N-Acetyl Amino Glucuronide [extracellular space] <-> Tolcapone N-Acetyl Amino Glucuronide [periplasm]

1084. Glucuronate transport in via proton symport Tolcapone N-Acetyl Amino Glucuronide, periplasmatic
   proton [periplasm] + Tolcapone N-Acetyl Amino Glucuronide [periplasm] -> proton [cytosol] + Tolcapone N-Acetyl Amino Glucuronide [cytosol]

1085. beta-glucuronidase reaction product export Tolcapone N-Acetyl Amino Metabolite, periplasmatic
   Tolcapone N-Acetyl Amino Metabolite [cytosol] -> Tolcapone N-Acetyl Amino Metabolite [periplasm]

1086. Tolcapone N-Acetyl Amino Metabolite diffusion extracellular to periplasm
   Tolcapone N-Acetyl Amino Metabolite [extracellular space] <-> Tolcapone N-Acetyl Amino Metabolite [periplasm]

1087. Tolcapone Amine Glucuronide diffusion extracellular to periplasm
   Tolcapone Amine Glucuronide [extracellular space] <-> Tolcapone Amine Glucuronide [periplasm]

1088. Glucuronate transport in via proton symport Tolcapone Amine Glucuronide, periplasmatic
   proton [periplasm] + Tolcapone Amine Glucuronide [periplasm] -> proton [cytosol] + Tolcapone Amine Glucuronide [cytosol]

1089. beta-glucuronidase reaction product export Tolcapone Amine Derivative, periplasmatic
   Tolcapone Amine Derivative [cytosol] -> Tolcapone Amine Derivative [periplasm]

1090. Tolcapone Amine Derivative diffusion extracellular to periplasm
   Tolcapone Amine Derivative [extracellular space] <-> Tolcapone Amine Derivative [periplasm]

1091. Tolcapone 3-Beta-D-Glucuronide diffusion extracellular to periplasm
   Tolcapone 3-Beta-D-Glucuronide [extracellular space] <-> Tolcapone 3-Beta-D-Glucuronide [periplasm]

1092. Glucuronate transport in via proton symport Tolcapone 3-Beta-D-Glucuronide, periplasmatic
   proton [periplasm] + Tolcapone 3-Beta-D-Glucuronide [periplasm] -> proton [cytosol] + Tolcapone 3-Beta-D-Glucuronide [cytosol]

1093. beta-glucuronidase reaction product export Tolcapone?Ñ?è, periplasmatic
   Tolcapone [cytosol] -> Tolcapone [periplasm]

1094. Tolcapone?Ñ?è diffusion extracellular to periplasm
   Tolcapone [extracellular space] <-> Tolcapone [periplasm]

1095. beta-glucuronidase reaction product export Tempol Hydroxylamine, periplasmatic
   Tempol Hydroxylamine [cytosol] -> Tempol Hydroxylamine [periplasm]

1096. Tempol Hydroxylamine diffusion extracellular to periplasm
   Tempol Hydroxylamine [extracellular space] <-> Tempol Hydroxylamine [periplasm]

1097. Tempol 1-O-Glucuronide And 4-O-Glucoside diffusion extracellular to periplasm
   Tempol 1-O-Glucuronide And 4-O-Glucoside [extracellular space] <-> Tempol 1-O-Glucuronide And 4-O-Glucoside [periplasm]

1098. Glucuronate transport in via proton symport Tempol 1-O-Glucuronide And 4-O-Glucoside, periplasmatic
   proton [periplasm] + Tempol 1-O-Glucuronide And 4-O-Glucoside [periplasm] -> proton [cytosol] + Tempol 1-O-Glucuronide And 4-O-Glucoside [cytosol]

1099. Tempol 4-O-Glucuronide diffusion extracellular to periplasm
   Tempol 4-O-Glucuronide [extracellular space] <-> Tempol 4-O-Glucuronide [periplasm]

1100. Glucuronate transport in via proton symport Tempol 4-O-Glucuronide, periplasmatic
   proton [periplasm] + Tempol 4-O-Glucuronide [periplasm] -> proton [cytosol] + Tempol 4-O-Glucuronide [cytosol]

1101. beta-glucuronidase reaction product export Tempol 4-O-Glucoside, periplasmatic
   Tempol 4-O-Glucoside [cytosol] -> Tempol 4-O-Glucoside [periplasm]

1102. Tempol 4-O-Glucoside diffusion extracellular to periplasm
   Tempol 4-O-Glucoside [extracellular space] <-> Tempol 4-O-Glucoside [periplasm]

1103. Trehalose diffusion extracellular to periplasm
   Trehalose [extracellular space] <-> Trehalose [periplasm]

1104. trehalose transport via PEP:Pyr PTS, periplasmatic, EC 2.7.1.69
   Phosphoenolpyruvate [cytosol] + Trehalose [periplasm] -> Pyruvate [cytosol] + alpha,alpha-Trehalose 6-phosphate [cytosol]

1105. L-tryptophan diffusion extracellular to periplasm
   L-tryptophan [extracellular space] <-> L-tryptophan [periplasm]

1106. L-tryptophan reversible transport via proton symport, periplasmatic
   proton [periplasm] + L-tryptophan [periplasm] <-> proton [cytosol] + L-tryptophan [cytosol]

1107. thiomethyl-sulphoxide-acetaminophen-glucuronide diffusion extracellular to periplasm
   thiomethyl-sulphoxide-acetaminophen-glucuronide [extracellular space] <-> thiomethyl-sulphoxide-acetaminophen-glucuronide [periplasm]

1108. Glucuronate transport in via proton symport thiomethyl-sulphoxide-acetaminophen-glucuronide, periplasmatic
   proton [periplasm] + thiomethyl-sulphoxide-acetaminophen-glucuronide [periplasm] -> proton [cytosol] + thiomethyl-sulphoxide-acetaminophen-glucuronide [cytosol]

1109. thiosulfate(2-) diffusion extracellular to periplasm
   thiosulfate(2-) [extracellular space] <-> thiosulfate(2-) [periplasm]

1110. thiosulfate transport via ABC system, periplasmatic, EC 3.6.3.25
   ATP [cytosol] + Water [cytosol] + thiosulfate(2-) [periplasm] -> ADP [cytosol] + proton [cytosol] + hydrogenphosphate [cytosol] + thiosulfate(2-) [cytosol]

1111. tetradecanoate (n-C14:0) diffusion extracellular to periplasm
   tetradecanoate (n-C14:0) [extracellular space] <-> tetradecanoate (n-C14:0) [periplasm]

1112. Tetradecanoate transport via proton symport, periplasmatic
   proton [periplasm] + tetradecanoate (n-C14:0) [periplasm] -> proton [cytosol] + tetradecanoate (n-C14:0) [cytosol]

1113. L-tyrosine diffusion extracellular to periplasm
   L-tyrosine [extracellular space] <-> L-tyrosine [periplasm]

1114. L-tyrosine reversible transport via proton symport, periplasmatic
   proton [periplasm] + L-tyrosine [periplasm] <-> proton [cytosol] + L-tyrosine [cytosol]

1115. uracil diffusion extracellular to periplasm
   uracil [extracellular space] <-> uracil [periplasm]

1116. uracil transport in via proton symport, periplasmatic
   proton [periplasm] + uracil [periplasm] -> proton [cytosol] + uracil [cytosol]

1117. Uridine diffusion extracellular to periplasm
   Uridine [extracellular space] <-> Uridine [periplasm]

1118. Uridine Transport in via Proton Symport Reversible, periplasmatic
   proton [periplasm] + Uridine [periplasm] <-> proton [cytosol] + Uridine [cytosol]

1119. Uridine Transport in via Sodium Symport, periplasmatic
   Sodium [periplasm] + Uridine [periplasm] -> Sodium [cytosol] + Uridine [cytosol]

1120. L-valine diffusion extracellular to periplasm
   L-valine [extracellular space] <-> L-valine [periplasm]

1121. L-valine transport via ABC system, periplasmatic
   ATP [cytosol] + Water [cytosol] + L-valine [periplasm] -> ADP [cytosol] + proton [cytosol] + hydrogenphosphate [cytosol] + L-valine [cytosol]

1122. L-valine reversible transport via proton symport, periplasmatic
   proton [periplasm] + L-valine [periplasm] <-> proton [cytosol] + L-valine [cytosol]

1123. Xanthine diffusion extracellular to periplasm
   Xanthine [extracellular space] <-> Xanthine [periplasm]

1124. xanthine transport in via proton symport, periplasmatic
   proton [periplasm] + Xanthine [periplasm] -> proton [cytosol] + Xanthine [cytosol]

1125. aldehydo-D-xylose diffusion extracellular to periplasm
   aldehydo-D-xylose [extracellular space] <-> aldehydo-D-xylose [periplasm]

1126. D-xylose transport via ABC system, periplasmatic
   ATP [cytosol] + Water [cytosol] + aldehydo-D-xylose [periplasm] -> ADP [cytosol] + proton [cytosol] + hydrogenphosphate [cytosol] + aldehydo-D-xylose [cytosol]

1127. D-Xylose Reversible Transport, periplasmatic
   aldehydo-D-xylose [periplasm] <-> aldehydo-D-xylose [cytosol]

1128. Zinc diffusion extracellular to periplasm
   Zinc [extracellular space] <-> Zinc [periplasm]

1129. zinc transport via ABC system, periplasmatic, EC 3.6.3.5
   ATP [cytosol] + Water [cytosol] + Zinc [periplasm] -> ADP [cytosol] + proton [cytosol] + hydrogenphosphate [cytosol] + Zinc [cytosol]